Nucleotide salvage pathway in Paenibacillus sp HW567
Subsystem of AGORA2 Paenibacillus sp HW567, a genome-scale metabolic model of Paenibacillus sp HW567, version 2.01. It holds 4 reactions and 6 genes.
Reactions are grouped by the subsystem they have in other AGORA2 strains.

- Adenine + 5-Phospho-alpha-D-ribose 1-diphosphate -> AMP + Diphosphate in the cytoplasm. Adenine Phosphoribosyltransferase (EC 2.4.2.7, 2.4.2.8), encoded by B212_RS0103355 or B212_RS0103915.
- Guanine + 5-Phospho-alpha-D-ribose 1-diphosphate -> GMP + Diphosphate in the cytoplasm. Guanine Phosphoribosyltransferase (EC 2.4.2.22, 2.4.2.7, 2.4.2.8), encoded by B212_RS0127335 or B212_RS0103345.
- Hypoxanthine + 5-Phospho-alpha-D-ribose 1-diphosphate -> IMP + Diphosphate in the cytoplasm. Hypoxanthine Phosphoribosyltransferase (Hypoxanthine) (EC 2.4.2.8), encoded by B212_RS0127335 or B212_RS0103345.
- 5-Phospho-alpha-D-ribose 1-diphosphate + uracil -> Diphosphate + UMP in the cytoplasm. uracil phosphoribosyltransferase (EC 2.4.2.9), encoded by B212_RS0105050 and (B212_RS0129675 or B212_RS0105050).

Genes: B212_RS0103355, B212_RS0103915, B212_RS0127335, B212_RS0103345, B212_RS0105050, B212_RS0129675